Lactobacillus taiwanensis strain 107d (Tjmoutinho/Lactobacillus): Starch and sucrose metabolism
Organism: Lactobacillus taiwanensis
8 reactions and 7 genes.
The model file names no subsystems; reactions are grouped by the subsystem or pathway that their identifiers have in BiGG, VMH, KEGG or MetaCyc, so a group may be only a fragment of its pathway.

- Phosphate + TRHL <-> D-Glucose + beta-D-Glucose 1-phosphate in the cytosol. alpha,alpha-Trehalose:orthophosphate beta-D-glucosyltransferase (EC 2.4.1.64), encoded by 508451_._23_._peg_._1945.
- Phosphate + Maltose <-> D-Glucose + beta-D-Glucose 1-phosphate in the cytosol. Maltose:phosphate 1-beta-D-glucosyltransferase (EC 2.4.1.8), encoded by 508451_._23_._peg_._1945.
- H2O + Trehalose 6-phosphate <-> D-Glucose + D-glucose-6-phosphate in the cytosol. alpha,alpha-Trehalose-6-phosphate phosphoglucohydrolase (EC 3.2.1.122, 3.2.1.93), encoded by 508451_._23_._peg_._675.
- H2O + Amylotriose <-> D-Glucose + Maltose in the cytosol. Maltodextrin glucosidase (maltotriose) (EC 2.4.1.8, 3.2.1.20), encoded by 508451_._23_._peg_._1943.
- H2O + TRHL <-> 2 D-Glucose in the cytosol. alpha,alpha-Trehalose glucohydrolase (EC 3.2.1.28), encoded by 508451_._23_._peg_._1589.
- H2O + Maltose -> 2 D-Glucose in the cytosol. maltose glucohydrolase (EC 3.2.1.20), encoded by 508451_._23_._peg_._1943 or 508451_._23_._peg_._54.
- beta-D-Glucose 1-phosphate <-> beta-D-Glucose 6-phosphate in the cytosol. beta-D-Glucose 1-phosphate 1,6-phosphomutase (EC 5.4.2.6), encoded by 508451_._23_._peg_._1946 or 508451_._23_._peg_._1946.
- H+ + Glucose-1-phosphate + 1,3-Bisphospho-D-glycerate <-> 3-Phosphoglycerate + alpha-D-glucose-1,6-biphosphate in the cytosol. 3-phospho-D-glyceroyl-phosphate:alpha-D-glucose-1-phosphate 6-phosphotransferase (EC 2.7.1.106), encoded by 508451_._23_._peg_._563.